Xylan Metabolism in an organism or community that the file does not name
Subsystem of SRR9220403.asm1 (Gibbons-Lab/2021_microbiome_course_data), a genome-scale metabolic model of an organism or community that the file does not name. It holds 4 reactions and 1 gene.
The model file names no subsystems; reactions are grouped by the subsystem or pathway that their identifiers have in BiGG, VMH, KEGG or MetaCyc, so a group may be only a fragment of its pathway.

1. Alpha-glucuronidase, de-branching xylan
   H2O + Xylan (4 backbone units, 1 glcur side chain) <-> D-Glucuronate + Xylotetraose  (cytosol)

2. Exo-xylosidase
   3 H2O + Xylotetraose <-> 4 D-Xylose  (cytosol)
   Genes: k141_175_17

3. Exo-xylosidase
   2 H2O + Xylotriose <-> 3 D-Xylose  (cytosol)
   Genes: k141_175_17

4. Exo-xylosidase
   H2O + Xylobiose <-> 2 D-Xylose  (cytosol)
   Genes: k141_175_17